Published model iBsu1103: Glycerophospholipid metabolism
Organism: an organism that the file does not name
9 reactions and 7 genes.
The model file names no subsystems; reactions are grouped by the subsystem or pathway that their identifiers have in BiGG, VMH, KEGG or MetaCyc, so a group may be only a fragment of its pathway.

- H2O + Glycerophosphoethanolamine <=> Glycerol-3-phosphate + Aminoethanol in the cytosol. sn-Glycero-3-phosphoethanolamine glycerophosphohydrolase (EC 3.1.4.2, 3.1.4.46), encoded by peg.962 or peg.214 or peg.2422.
- CTP + Glycerol-3-phosphate <=> PPi + CDPglycerol in the cytosol. CTP:sn-glycerol-3-phosphate cytidylyltransferase (EC 2.7.7.39), encoded by peg.3581.
- NAD + Glycerol-3-phosphate <=> NADH + H+ + Glycerone-phosphate in the cytosol. sn-Glycerol-3-phosphate:NAD+ 2-oxidoreductase (EC 1.1.1.8, 1.1.1.94), encoded by peg.2287.
- NADP + Glycerol-3-phosphate <=> NADPH + H+ + Glycerone-phosphate in the cytosol. sn-Glycerol-3-phosphate:NADP+ 2-oxidoreductase (EC 1.1.1.94), encoded by peg.2287.
- FAD + Glycerol-3-phosphate => Glycerone-phosphate + FADH2 in the cytosol. sn-Glycerol-3-phosphate:(acceptor) 2-oxidoreductase (EC 1.1.5.3, 1.1.99.5), encoded by peg.930.
- H2O + Glycerophosphocholine <=> Glycerol-3-phosphate + Choline in the cytosol. sn-Glycero-3-phosphocholine glycerophosphohydrolase (EC 3.1.4.2, 3.1.4.46), encoded by peg.962 or peg.214 or peg.2422.
- ATP + Choline <=> ADP + Phosphocholine in the cytosol. ATP:choline phosphotransferase (EC 2.7.1.32), encoded by GROWMATCH.
- Aminoethanol => NH3 + Acetaldehyde in the cytosol. Ethanolamine ammonia-lyase (EC 4.3.1.7), encoded by GROWMATCH.
- H2O + Phosphoethanolamine => Phosphate + NH3 + H+ + Acetaldehyde in the cytosol. Ethanolamine-phosphate phospho-lyase (deaminating) (EC 4.2.3.2), encoded by GROWMATCH.

Genes: peg.3581, peg.962, peg.214, peg.2422, peg.2287, peg.930, GROWMATCH